One subsystem of Model Exported from COBRA Toolbox (emilpaulitz/PCM), a genome-scale metabolic model of Arabidopsis thaliana: 10 reactions and 8 genes.

- H2O, water + Glucono-delta-lactone-6-phosphate => H+, proton + 6-Phospho-D-gluconate in the chloroplast. 6-Phosphogluconolactonase (EC 3.1.1.31), encoded by LOC115716318.
- Adenosine 5-triphosphate + H+, proton + D-Fructose 6-phosphate => Adenosine 5-diphosphate + Fructose 1,6-bisphosphate in the chloroplast. ATP:D-fructose-6-phosphate 1-phosphotransferase (EC 2.7.1.11), encoded by LOC115705137 or LOC115714214 or lcl_NC_044371.1_prot_XP_030488236.1_143.
- alpha-D-Ribose 1-phosphate <=> 2 H+, proton + D-Ribose 5-phosphate in the chloroplast. D-Ribose 1,5-phosphomutase (EC 5.4.2.2), encoded by PGM [At5g51820].
- Nicotinamide adenine dinucleotide + 6-Phospho-D-gluconate <=> Nicotinamide adenine dinucleotide - reduced + CO2, carbon dioxide + Ribulose 5-phosphate in the chloroplast. 6PG dehydrogenase (EC 1.1.1.44), encoded by lcl_NC_044374.1_prot_XP_030500751.1_2452.
- Nicotinamide adenine dinucleotide phosphate + 6-Phospho-D-gluconate <=> Nicotinamide adenine dinucleotide phosphate - reduced + CO2, carbon dioxide + Ribulose 5-phosphate in the chloroplast. 6PG dehydrogenase (EC 1.1.1.44), encoded by lcl_NC_044374.1_prot_XP_030500751.1_2452.
- H2O, water + Nicotinamide adenine dinucleotide phosphate + Glyceraldehyde 3-phosphate => Nicotinamide adenine dinucleotide phosphate - reduced + 2 H+, proton + 3-Phosphoglycerate in the chloroplast. D-glyceraldehyde 3-phosphate:NADP+ oxidoreductase (EC 1.2.1.9, 1.2.1.90), no gene assigned. Imported from aragem model, gpr from Uniprot
- Nicotinamide adenine dinucleotide + beta-D-Glucose => Nicotinamide adenine dinucleotide - reduced + H+, proton + D-Glucono-1,5-lactone in the chloroplast. beta-D-glucose:NAD+ 1-oxoreductase (EC 1.1.1.47), encoded by GRMZM2G177077_T01.CDS. Evidence and GPR from Uniprot or BRENDA
- H2O, water + D-Glucono-1,5-lactone => D-Gluconic acid in the chloroplast. D-glucono-1,5-lactone lactonohydrolase (EC 3.1.1.17), no gene assigned. Evidence and GPR from Uniprot or BRENDA
- Adenosine 5-triphosphate + D-Gluconic acid => Adenosine 5-diphosphate + 2 H+, proton + 6-Phospho-D-gluconate in the chloroplast. ATP:D-gluconate 6-phosphotransferase (EC 2.7.1.12), encoded by Potri.019G048200. Evidence and GPR from Uniprot or BRENDA
- Nicotinamide adenine dinucleotide phosphate + beta-D-Glucose => Nicotinamide adenine dinucleotide phosphate - reduced + H+, proton + D-Glucono-1,5-lactone in the chloroplast. beta-D-glucose:NADP+ 1-oxoreductase (EC 1.1.1.47), encoded by GRMZM2G177077_T01.CDS. Evidence and GPR from Uniprot or BRENDA

Subsystem: Pentose phosphate pathway